Cardiolipin Biosynthesis CL(i-12:0/i-17:0/a-15:0/i-18:0) (SMP0052726, PW053634)

Organism: Homo sapiens
Category: Disease

Steps
1. NADH + Dihydroxyacetone phosphate + Hydrogen Ion => NAD + Glycerol 3-phosphate; enzyme: Glycerol-3-phosphate dehydrogenase [NAD(+)], cytoplasmic (GPD1)
2. Isododecanoyl-CoA + Glycerol 3-phosphate => Coenzyme A + LPA(i-12:0/0:0); enzyme: Glycerol-3-phosphate acyltransferase 1, mitochondrial (GPAM)
3. LPA(i-12:0/0:0) + Isoheptadecanoyl-CoA => Coenzyme A + PA(i-12:0/i-17:0); enzyme: 1-acyl-sn-glycerol-3-phosphate acyltransferase epsilon (AGPAT5)
4. Cytidine triphosphate + PA(i-12:0/i-17:0) => CDP-DG(i-12:0/i-17:0) + Pyrophosphate; enzyme: Phosphatidate cytidylyltransferase 2 (CDS2); EC 2.7.7.41
5. CDP-DG(i-12:0/i-17:0) + Glycerol 3-phosphate => Cytidine monophosphate + PGP(i-12:0/i-17:0); enzyme: CDP-diacylglycerol--glycerol-3-phosphate 3-phosphatidyltransferase, mitochondrial (PGS1); EC 2.7.8.5
6. PGP(i-12:0/i-17:0) + Water => PG(i-12:0/i-17:0) + Phosphate; enzyme: Phosphatidylglycerophosphatase and protein-tyrosine phosphatase 1 (PTPMT1)
7. CDP-DG(a-15:0/i-18:0) + PG(i-12:0/i-17:0) => Cytidine monophosphate + CL(i-12:0/i-17:0/a-15:0/i-18:0); enzyme: Cardiolipin synthase (CRLS1)

Linked pathways
Glycolysis via Dihydroxyacetone phosphate

Proteins
Phosphatidate cytidylyltransferase 2 (CDS2, O95674); Cardiolipin synthase (CRLS1, Q9UJA2); CDP-diacylglycerol--glycerol-3-phosphate 3-phosphatidyltransferase, mitochondrial (PGS1, Q32NB8); Glycerol-3-phosphate acyltransferase 1, mitochondrial (GPAM, Q9HCL2); Glycerol-3-phosphate dehydrogenase [NAD(+)], cytoplasmic (GPD1, P21695); Phosphatidylglycerophosphatase and protein-tyrosine phosphatase 1 (PTPMT1, Q8WUK0); 1-acyl-sn-glycerol-3-phosphate acyltransferase epsilon (AGPAT5, Q9NUQ2)

Metabolites
CDP-DG(a-15:0/i-18:0); CDP-DG(i-12:0/i-17:0); CL(i-12:0/i-17:0/a-15:0/i-18:0); Coenzyme A; Cytidine monophosphate; Cytidine triphosphate; Dihydroxyacetone phosphate; Glycerol 3-phosphate; Hydrogen Ion; Isododecanoyl-CoA; Isoheptadecanoyl-CoA; LPA(i-12:0/0:0); NAD; NADH; PA(i-12:0/i-17:0); PG(i-12:0/i-17:0); PGP(i-12:0/i-17:0); Phosphate; Pyrophosphate; Water

Summary
Cardiolipin (CL) is an important component of the inner mitochondrial membrane where it constitutes about 20% of the total lipid composition. It is essential for the optimal function of numerous enzymes that are involved in mitochondrial energy metabolism. (Wikipedia) Cardiolipin biosynthesis occurs mainly in the mitochondria, but there also exists an alternative synthesis route for CDP-diacylglycerol that takes place in the endoplasmic reticulum. This second route may supplement this pathway. All membrane-localized enzymes are coloured dark green in the image. First, dihydroxyacetone phosphate (or glycerone phosphate) from glycolysis is used by the cytosolic enzyme glycerol-3-phosphate dehydrogenase [NAD(+)] to synthesize sn-glycerol 3-phosphate. Second, the mitochondrial outer membrane enzyme glycerol-3-phosphate acyltransferase esterifies an acyl-group to the sn-1 position of sn-glycerol 3-phosphate to form 1-acyl-sn-glycerol 3-phosphate (lysophosphatidic acid or LPA). Third, the enzyme 1-acyl-sn-glycerol-3-phosphate acyltransferase converts LPA into phosphatidic acid (PA or 1,2-diacyl-sn-glycerol 3-phosphate) by esterifying an acyl-group to the sn-2 position of the glycerol backbone. PA is then transferred to the inner mitochondrial membrane to continue cardiolipin synthesis. Fourth, magnesium-dependent phosphatidate cytidylyltransferase catalyzes the conversion of PA into CDP-diacylglycerol. Fifth, CDP-diacylglycerol--glycerol-3-phosphate 3-phosphatidyltransferase synthesizes phosphatidylglycerophosphate (PGP). Sixth, phosphatidylglycerophosphatase and protein-tyrosine phosphatase dephosphorylates PGP to form phosphatidylglycerol (PG). Last, cardiolipin synthase catalyzes the synthesis of cardiolipin by transferring a phosphatidyl group from a second CDP-diacylglycerol to PG. It requires a divalent metal cation cofactor. Newly synthesized cardiolipins undergo remodeling, a process carried out by the enzyme tafazzin. A mutated tafazzin gene disrupts this post-synthetic remodeling and causes Barth syndrome (BTHS), an X-linked human disease (PMID: 16973164). BTHS patients seem to lack acyl specificity and consequently, many potential cardiolipin species can exist (PMID: 16226238).

References
PMID 16678169, PMID 21173190, PMID 22409430, PMID 18238778, PMID 16460752, PMID 24549054, PMID 7772607, PMID 14702039, PMID 17974005